Lactobacillus plantarum strain DSM 2601 (Tjmoutinho/Lactobacillus): Valine, leucine and isoleucine degradation
Organism: Lactiplantibacillus plantarum
3 reactions and 1 gene.
The model file names no subsystems; reactions are grouped by the subsystem or pathway that their identifiers have in BiGG, VMH, KEGG or MetaCyc, so a group may be only a fragment of its pathway.

1. L-Isoleucine:2-oxoglutarate aminotransferase, EC 2.6.1.42
   2-Oxoglutarate + L-Isoleucine <=> L-Glutamate + 3MOP  (cytosol)
   Genes: 1590_._345_._peg_._1203

2. L-Valine:2-oxoglutarate aminotransferase, EC 2.6.1.42, 2.6.1.6
   2-Oxoglutarate + L-Valine <=> L-Glutamate + 3-Methyl-2-oxobutanoate  (cytosol)
   Genes: 1590_._345_._peg_._1203

3. L-Leucine:2-oxoglutarate aminotransferase, EC 2.6.1.42, 2.6.1.6, 2.6.1.67
   2-Oxoglutarate + L-Leucine <=> L-Glutamate + 4MOP  (cytosol)
   Genes: 1590_._345_._peg_._1203